One subsystem of AGORA2 Enterococcus durans ERR2230121, a genome-scale metabolic model of Enterococcus durans ERR2230121, version 2.01: 3 reactions and 1 gene.

1. Myo-Inositol 1-Phosphatase, EC 3.1.3.25
   Water + 1D-myo-inositol 1-phosphate(2-) -> myo-inositol + hydrogenphosphate  (cytosol)
   Genes: ERR2230121.contigs.RAST.CDS.712

2. Myo-Inositol 3-Phosphatase, EC 3.1.3.25
   Water + 1D-myo-inositol 3-phosphate(2-) -> myo-inositol + hydrogenphosphate  (cytosol)
   Genes: ERR2230121.contigs.RAST.CDS.712

3. Myo-Inositol 4-Phosphatase, EC 3.1.3.25
   Water + 1D-myo-inositol 4-phosphate(2-) -> myo-inositol + hydrogenphosphate  (cytosol)
   Genes: ERR2230121.contigs.RAST.CDS.712

Subsystem: Inositol phosphate metabolism